One subsystem of filtered-Reactions.tbl (DriesClose/Validation-PaRMMoSaHN), a genome-scale metabolic model of an organism or community that the file does not name: 10 reactions and 6 genes.

1. (2R,3S)-3-methylmalate:NAD+ oxidoreductase, EC 1.1.1.85
   NAD + D-erythro-3-Methylmalate => CO2 + NADH + 2-Oxobutyrate  (cytosol)
   Genes: KDHFCO_06725

2. L-Leucine:2-oxoglutarate aminotransferase, EC 2.6.1.42
   2-Oxoglutarate + L-Leucine <=> L-Glutamate + 4MOP  (cytosol)
   Genes: KDHFCO_06155

3. L-Valine:2-oxoglutarate aminotransferase, EC 2.6.1.42
   2-Oxoglutarate + L-Valine <=> L-Glutamate + 3-Methyl-2-oxobutanoate  (cytosol)
   Genes: KDHFCO_06155

4. L-Isoleucine:2-oxoglutarate aminotransferase, EC 2.6.1.42
   2-Oxoglutarate + L-Isoleucine <=> L-Glutamate + 3MOP  (cytosol)
   Genes: KDHFCO_06155

5. acetyl-CoA:3-methyl-2-oxobutanoate C-acetyltransferase (thioester-hydrolysing, carboxymethyl-forming), EC 2.3.3.13, 4.1.3.12
   H2O + Acetyl-CoA + 3-Methyl-2-oxobutanoate => H+ + CoA + 2-Isopropylmalate  (cytosol)
   Genes: KDHFCO_06730 or KDHFCO_06735

6. 2-Isopropylmalate hydro-lyase, EC 4.2.1.33
   2-Isopropylmalate <=> H2O + 2-Isopropylmaleate  (cytosol)
   Genes: KDHFCO_06705 and KDHFCO_06715

7. 3-Isopropylmalate hydro-lyase, EC 4.2.1.33
   3-Isopropylmalate <=> H2O + 2-Isopropylmaleate  (cytosol)
   Genes: KDHFCO_06705 and KDHFCO_06715

8. 3-isopropylmalate dehydratase, EC 4.2.1.33
   2-Isopropylmalate <=> 3-Isopropylmalate  (cytosol)
   Genes: KDHFCO_06705 and KDHFCO_06715

9. 3-Isopropylmalate:NAD+ oxidoreductase, EC 1.1.1.85
   NAD + 3-Isopropylmalate <=> H+ + NADH + 2-isopropyl-3-oxosuccinate  (cytosol)
   Genes: KDHFCO_06725

10. 3-isopropylmalate dehydrogenase, EC 1.1.1.85
   NAD + 3-Isopropylmalate => CO2 + NADH + 4MOP  (cytosol)
   Genes: KDHFCO_06725

Subsystem: L-leucine biosynthesis